Metabolic pathways - Paracoccus liaowanqingii (part 1 of 8)
KEGG pathway plia01100
Organism: Paracoccus liaowanqingii (Prokaryotes > Bacteria > Alphaproteobacteria > Paracoccus)
Projected from a reference pathway through KEGG orthologs, so not all of it need apply to this organism.
Only part of this genome's gene assignments is listed here.
Class: Pathway map

Fatty acid biosynthesis, elongation (module M00083, complete in this genome)
(1) Acetyl-[acyl-carrier protein] + Malonyl-[acyl-carrier protein] <=> Acetoacetyl-[acp]. Acetyl-[acyl-carrier protein] + Malonyl-[acyl-carrier protein] <=> Acetoacetyl-[acp] + CO2 + Acyl-carrier protein (R04355, EC 2.3.1.179, 2.3.1.41). Catalysed by 3-oxoacyl-[acyl-carrier-protein] synthase I: fabB (E4191_12125); 3-oxoacyl-[acyl-carrier-protein] synthase II: fabF (E4191_08160).
(2) Acetoacetyl-[acp] <=> (3R)-3-Hydroxybutanoyl-[acyl-carrier protein]. (3R)-3-Hydroxybutanoyl-[acyl-carrier protein] + NADP+ <=> Acetoacetyl-[acp] + NADPH + H+ (R04533, EC 1.1.1.100). Catalysed by 3-oxoacyl-[acyl-carrier protein] reductase: E4191_00775, fabG (E4191_13645).
(3) (3R)-3-Hydroxybutanoyl-[acyl-carrier protein] <=> But-2-enoyl-[acyl-carrier protein]. (3R)-3-Hydroxybutanoyl-[acyl-carrier protein] <=> But-2-enoyl-[acyl-carrier protein] + H2O (R04428, EC 4.2.1.59). Catalysed by 3-hydroxyacyl-[acyl-carrier protein] dehydratase / trans-2-decenoyl-[acyl-carrier protein] isomerase: fabA (E4191_12120); 3-hydroxyacyl-[acyl-carrier-protein] dehydratase: fabZ (E4191_07945).
(4) But-2-enoyl-[acyl-carrier protein] <=> Butyryl-[acp]. Butyryl-[acp] + NAD+ <=> But-2-enoyl-[acyl-carrier protein] + NADH + H+ (R04429, EC 1.3.1.9). Catalysed by enoyl-[acyl-carrier protein] reductase I: fabI (E4191_06965), E4191_12130. Alternatively: Butyryl-[acp] + NADP+ <=> But-2-enoyl-[acyl-carrier protein] + NADPH + H+ (R04430, EC 1.3.1.10). Catalysed by enoyl-[acyl-carrier protein] reductase I: fabI, E4191_12130.
(5) Butyryl-[acp] + Malonyl-[acyl-carrier protein] <=> 3-Oxohexanoyl-[acp]. Butyryl-[acp] + Malonyl-[acyl-carrier protein] <=> 3-Oxohexanoyl-[acp] + CO2 + Acyl-carrier protein (R04952, EC 2.3.1.179, 2.3.1.41). Catalysed by 3-oxoacyl-[acyl-carrier-protein] synthase I: fabB; 3-oxoacyl-[acyl-carrier-protein] synthase II: fabF.
(6) 3-Oxohexanoyl-[acp] <=> (3R)-3-Hydroxyhexanoyl-[acyl-carrier protein]. (3R)-3-Hydroxyhexanoyl-[acyl-carrier protein] + NADP+ <=> 3-Oxohexanoyl-[acp] + NADPH + H+ (R04953, EC 1.1.1.100). Catalysed by 3-oxoacyl-[acyl-carrier protein] reductase: E4191_00775, fabG.
(7) (3R)-3-Hydroxyhexanoyl-[acyl-carrier protein] <=> trans-Hex-2-enoyl-[acp]. (3R)-3-Hydroxyhexanoyl-[acyl-carrier protein] <=> trans-Hex-2-enoyl-[acp] + H2O (R04954, EC 4.2.1.59). Catalysed by 3-hydroxyacyl-[acyl-carrier protein] dehydratase / trans-2-decenoyl-[acyl-carrier protein] isomerase: fabA; 3-hydroxyacyl-[acyl-carrier-protein] dehydratase: fabZ.
(8) trans-Hex-2-enoyl-[acp] <=> Hexanoyl-[acp]. Hexanoyl-[acp] + NAD+ <=> trans-Hex-2-enoyl-[acp] + NADH + H+ (R04955, EC 1.3.1.9). Catalysed by enoyl-[acyl-carrier protein] reductase I: fabI, E4191_12130. Alternatively: Hexanoyl-[acp] + NADP+ <=> trans-Hex-2-enoyl-[acp] + NADPH + H+ (R04956, EC 1.3.1.10). Catalysed by enoyl-[acyl-carrier protein] reductase I: fabI, E4191_12130.
(9) Hexanoyl-[acp] + Malonyl-[acyl-carrier protein] <=> 3-Oxooctanoyl-[acp]. Hexanoyl-[acp] + Malonyl-[acyl-carrier protein] <=> 3-Oxooctanoyl-[acp] + CO2 + Acyl-carrier protein (R04957, EC 2.3.1.179, 2.3.1.41). Catalysed by 3-oxoacyl-[acyl-carrier-protein] synthase I: fabB; 3-oxoacyl-[acyl-carrier-protein] synthase II: fabF.
(10) 3-Oxooctanoyl-[acp] <=> (3R)-3-Hydroxyoctanoyl-[acyl-carrier protein]. (3R)-3-Hydroxyoctanoyl-[acyl-carrier protein] + NADP+ <=> 3-Oxooctanoyl-[acp] + NADPH + H+ (R04536, EC 1.1.1.100). Catalysed by 3-oxoacyl-[acyl-carrier protein] reductase: E4191_00775, fabG.
(11) (3R)-3-Hydroxyoctanoyl-[acyl-carrier protein] <=> trans-Oct-2-enoyl-[acp]. (3R)-3-Hydroxyoctanoyl-[acyl-carrier protein] <=> trans-Oct-2-enoyl-[acp] + H2O (R04537, EC 4.2.1.59). Catalysed by 3-hydroxyacyl-[acyl-carrier protein] dehydratase / trans-2-decenoyl-[acyl-carrier protein] isomerase: fabA; 3-hydroxyacyl-[acyl-carrier-protein] dehydratase: fabZ.
(12) trans-Oct-2-enoyl-[acp] <=> Octanoyl-[acp]. Octanoyl-[acp] + NAD+ <=> trans-Oct-2-enoyl-[acp] + NADH + H+ (R04958, EC 1.3.1.9). Catalysed by enoyl-[acyl-carrier protein] reductase I: fabI, E4191_12130. Alternatively: Octanoyl-[acp] + NADP+ <=> trans-Oct-2-enoyl-[acp] + NADPH + H+ (R04959, EC 1.3.1.10). Catalysed by enoyl-[acyl-carrier protein] reductase I: fabI, E4191_12130.
(13) Octanoyl-[acp] + Malonyl-[acyl-carrier protein] <=> 3-Oxodecanoyl-[acp]. Octanoyl-[acp] + Malonyl-[acyl-carrier protein] <=> 3-Oxodecanoyl-[acp] + CO2 + Acyl-carrier protein (R04960, EC 2.3.1.179, 2.3.1.41). Catalysed by 3-oxoacyl-[acyl-carrier-protein] synthase I: fabB; 3-oxoacyl-[acyl-carrier-protein] synthase II: fabF.
(14) 3-Oxodecanoyl-[acp] <=> (3R)-3-Hydroxydecanoyl-[acyl-carrier protein]. (3R)-3-Hydroxydecanoyl-[acyl-carrier protein] + NADP+ <=> 3-Oxodecanoyl-[acp] + NADPH (R04534, EC 1.1.1.100). Catalysed by 3-oxoacyl-[acyl-carrier protein] reductase: E4191_00775, fabG.
(15) (3R)-3-Hydroxydecanoyl-[acyl-carrier protein] <=> trans-Dec-2-enoyl-[acp]. (3R)-3-Hydroxydecanoyl-[acyl-carrier protein] <=> trans-Dec-2-enoyl-[acp] + H2O (R04535, EC 4.2.1.59). Catalysed by 3-hydroxyacyl-[acyl-carrier protein] dehydratase / trans-2-decenoyl-[acyl-carrier protein] isomerase: fabA; 3-hydroxyacyl-[acyl-carrier-protein] dehydratase: fabZ.
(16) trans-Dec-2-enoyl-[acp] <=> Decanoyl-[acp]. Decanoyl-[acp] + NAD+ <=> trans-Dec-2-enoyl-[acp] + NADH + H+ (R04961, EC 1.3.1.9). Catalysed by enoyl-[acyl-carrier protein] reductase I: fabI, E4191_12130. Alternatively: Decanoyl-[acp] + NADP+ <=> trans-Dec-2-enoyl-[acp] + NADPH + H+ (R04962, EC 1.3.1.10). Catalysed by enoyl-[acyl-carrier protein] reductase I: fabI, E4191_12130.
(17) Decanoyl-[acp] + Malonyl-[acyl-carrier protein] <=> 3-Oxododecanoyl-[acp]. Decanoyl-[acp] + Malonyl-[acyl-carrier protein] <=> 3-Oxododecanoyl-[acp] + CO2 + Acyl-carrier protein (R04963, EC 2.3.1.179, 2.3.1.41). Catalysed by 3-oxoacyl-[acyl-carrier-protein] synthase I: fabB; 3-oxoacyl-[acyl-carrier-protein] synthase II: fabF.
(18) 3-Oxododecanoyl-[acp] <=> (3R)-3-Hydroxydodecanoyl-[acyl-carrier protein]. (3R)-3-Hydroxydodecanoyl-[acyl-carrier protein] + NADP+ <=> 3-Oxododecanoyl-[acp] + NADPH + H+ (R04964, EC 1.1.1.100). Catalysed by 3-oxoacyl-[acyl-carrier protein] reductase: E4191_00775, fabG.
(19) (3R)-3-Hydroxydodecanoyl-[acyl-carrier protein] <=> trans-Dodec-2-enoyl-[acp]. (3R)-3-Hydroxydodecanoyl-[acyl-carrier protein] <=> trans-Dodec-2-enoyl-[acp] + H2O (R04965, EC 4.2.1.59). Catalysed by 3-hydroxyacyl-[acyl-carrier protein] dehydratase / trans-2-decenoyl-[acyl-carrier protein] isomerase: fabA; 3-hydroxyacyl-[acyl-carrier-protein] dehydratase: fabZ.
(20) trans-Dodec-2-enoyl-[acp] <=> Dodecanoyl-[acyl-carrier protein]. Dodecanoyl-[acyl-carrier protein] + NAD+ <=> trans-Dodec-2-enoyl-[acp] + NADH + H+ (R04724, EC 1.3.1.9). Catalysed by enoyl-[acyl-carrier protein] reductase I: fabI, E4191_12130. Alternatively: Dodecanoyl-[acyl-carrier protein] + NADP+ <=> trans-Dodec-2-enoyl-[acp] + NADPH + H+ (R04725, EC 1.3.1.10). Catalysed by enoyl-[acyl-carrier protein] reductase I: fabI, E4191_12130.
(21) Dodecanoyl-[acyl-carrier protein] + Malonyl-[acyl-carrier protein] <=> 3-Oxotetradecanoyl-[acp]. Dodecanoyl-[acyl-carrier protein] + Malonyl-[acyl-carrier protein] <=> 3-Oxotetradecanoyl-[acp] + CO2 + Acyl-carrier protein (R04726, EC 2.3.1.179, 2.3.1.41). Catalysed by 3-oxoacyl-[acyl-carrier-protein] synthase I: fabB; 3-oxoacyl-[acyl-carrier-protein] synthase II: fabF.
(22) 3-Oxotetradecanoyl-[acp] <=> (3R)-3-Hydroxytetradecanoyl-[acyl-carrier protein]. (3R)-3-Hydroxytetradecanoyl-[acyl-carrier protein] + NADP+ <=> 3-Oxotetradecanoyl-[acp] + NADPH + H+ (R04566, EC 1.1.1.100). Catalysed by 3-oxoacyl-[acyl-carrier protein] reductase: E4191_00775, fabG.
(23) (3R)-3-Hydroxytetradecanoyl-[acyl-carrier protein] <=> trans-Tetradec-2-enoyl-[acp]. (3R)-3-Hydroxytetradecanoyl-[acyl-carrier protein] <=> trans-Tetradec-2-enoyl-[acp] + H2O (R04568, EC 4.2.1.59). Catalysed by 3-hydroxyacyl-[acyl-carrier protein] dehydratase / trans-2-decenoyl-[acyl-carrier protein] isomerase: fabA; 3-hydroxyacyl-[acyl-carrier-protein] dehydratase: fabZ.
(24) trans-Tetradec-2-enoyl-[acp] <=> Tetradecanoyl-[acp]. Tetradecanoyl-[acp] + NAD+ <=> trans-Tetradec-2-enoyl-[acp] + NADH + H+ (R04966, EC 1.3.1.9). Catalysed by enoyl-[acyl-carrier protein] reductase I: fabI, E4191_12130. Alternatively: Tetradecanoyl-[acp] + NADP+ <=> trans-Tetradec-2-enoyl-[acp] + NADPH + H+ (R04967, EC 1.3.1.10). Catalysed by enoyl-[acyl-carrier protein] reductase I: fabI, E4191_12130.
(25) Tetradecanoyl-[acp] + Malonyl-[acyl-carrier protein] <=> 3-Oxohexadecanoyl-[acp]. Tetradecanoyl-[acp] + Malonyl-[acyl-carrier protein] <=> 3-Oxohexadecanoyl-[acp] + CO2 + Acyl-carrier protein (R04968, EC 2.3.1.179, 2.3.1.41). Catalysed by 3-oxoacyl-[acyl-carrier-protein] synthase I: fabB; 3-oxoacyl-[acyl-carrier-protein] synthase II: fabF.
(26) 3-Oxohexadecanoyl-[acp] <=> (3R)-3-Hydroxypalmitoyl-[acyl-carrier protein]. (3R)-3-Hydroxypalmitoyl-[acyl-carrier protein] + NADP+ <=> 3-Oxohexadecanoyl-[acp] + NADPH + H+ (R04543, EC 1.1.1.100). Catalysed by 3-oxoacyl-[acyl-carrier protein] reductase: E4191_00775, fabG.
(27) (3R)-3-Hydroxypalmitoyl-[acyl-carrier protein] <=> trans-Hexadec-2-enoyl-[acp]. (3R)-3-Hydroxypalmitoyl-[acyl-carrier protein] <=> trans-Hexadec-2-enoyl-[acp] + H2O (R04544, EC 4.2.1.59). Catalysed by 3-hydroxyacyl-[acyl-carrier protein] dehydratase / trans-2-decenoyl-[acyl-carrier protein] isomerase: fabA; 3-hydroxyacyl-[acyl-carrier-protein] dehydratase: fabZ.
(28) trans-Hexadec-2-enoyl-[acp] <=> Hexadecanoyl-[acp]. Hexadecanoyl-[acp] + NAD+ <=> trans-Hexadec-2-enoyl-[acp] + NADH + H+ (R04969, EC 1.3.1.9). Catalysed by enoyl-[acyl-carrier protein] reductase I: fabI, E4191_12130. Alternatively: Hexadecanoyl-[acp] + NADP+ <=> trans-Hexadec-2-enoyl-[acp] + NADPH + H+ (R04970, EC 1.3.1.10). Catalysed by enoyl-[acyl-carrier protein] reductase I: fabI, E4191_12130.

Ethylmalonyl pathway (module M00373, complete in this genome)
(1) Acetyl-CoA <=> Acetoacetyl-CoA. 2 Acetyl-CoA <=> CoA + Acetoacetyl-CoA (R00238, EC 2.3.1.9). Catalysed by acetyl-CoA C-acetyltransferase: E4191_00445, E4191_01545, E4191_02045, E4191_12535, E4191_19975.
(2) Acetoacetyl-CoA <=> (R)-3-Hydroxybutanoyl-CoA. (R)-3-Hydroxybutanoyl-CoA + NADP+ <=> Acetoacetyl-CoA + NADPH + H+ (R01977, EC 1.1.1.36). Catalysed by acetoacetyl-CoA reductase: E4191_02040.
(3) (R)-3-Hydroxybutanoyl-CoA <=> Crotonoyl-CoA. (R)-3-Hydroxybutanoyl-CoA <=> Crotonoyl-CoA + H2O (R03027, EC 4.2.1.55). Catalysed by 3-hydroxybutyryl-CoA dehydratase: E4191_05380.
(4) Crotonoyl-CoA <=> (2S)-Ethylmalonyl-CoA. (2S)-Ethylmalonyl-CoA + NADP+ <=> Crotonoyl-CoA + CO2 + NADPH + H+ (R09291, EC 1.3.1.85). Catalysed by crotonyl-CoA carboxylase/reductase: ccrA (E4191_03280).
(5) (2S)-Ethylmalonyl-CoA <=> (2R)-Ethylmalonyl-CoA (R09979, EC 5.1.99.1). Catalysed by methylmalonyl-CoA/ethylmalonyl-CoA epimerase: mce (E4191_12290).
(6) (2R)-Ethylmalonyl-CoA <=> (2S)-Methylsuccinyl-CoA (R09292, EC 5.4.99.63). Catalysed by ethylmalonyl-CoA mutase: E4191_03285.
(7) (2S)-Methylsuccinyl-CoA <=> 2-Methylfumaryl-CoA. (2S)-Methylsuccinyl-CoA + Electron-transferring flavoprotein <=> 2-Methylfumaryl-CoA + Reduced electron-transferring flavoprotein (R09293, EC 1.3.8.12). Catalysed by (2S)-methylsuccinyl-CoA dehydrogenase: E4191_01960.
(8) 2-Methylfumaryl-CoA <=> L-erythro-3-Methylmalyl-CoA. L-erythro-3-Methylmalyl-CoA <=> 2-Methylfumaryl-CoA + H2O (R05076, EC 4.2.1.148). Catalysed by 2-methylfumaryl-CoA hydratase: E4191_08460.
(9) L-erythro-3-Methylmalyl-CoA <=> Propanoyl-CoA + Glyoxylate. Propanoyl-CoA + Glyoxylate <=> L-erythro-3-Methylmalyl-CoA (R00934, EC 4.1.3.24). Catalysed by malyl-CoA/(S)-citramalyl-CoA lyase: E4191_12750.
(10) Glyoxylate <=> L-Malyl-CoA. L-Malyl-CoA <=> Acetyl-CoA + Glyoxylate (R00473, EC 4.1.3.24). Catalysed by malyl-CoA/(S)-citramalyl-CoA lyase: E4191_12750.
(11) L-Malyl-CoA <=> (S)-Malate. L-Malyl-CoA + H2O <=> (S)-Malate + CoA (R10612, EC 3.1.2.30). Catalysed by (3S)-malyl-CoA thioesterase: E4191_08475.
(12) From the product of step 9: Propanoyl-CoA <=> (S)-Methylmalonyl-CoA. ATP + Propanoyl-CoA + HCO3- <=> ADP + Orthophosphate + (S)-Methylmalonyl-CoA (R01859, EC 6.4.1.3). Catalysed by propionyl-CoA carboxylase alpha subunit: E4191_05280; propionyl-CoA carboxylase beta subunit: E4191_05300; acetyl-CoA/propionyl-CoA/long-chain acyl-CoA carboxylase, biotin carboxylase, biotin carboxyl carrier protein: E4191_21695.
(13) (S)-Methylmalonyl-CoA <=> (R)-Methylmalonyl-CoA. (R)-Methylmalonyl-CoA <=> (S)-Methylmalonyl-CoA (R02765, EC 5.1.99.1). Catalysed by methylmalonyl-CoA/ethylmalonyl-CoA epimerase: mce.
(14) (R)-Methylmalonyl-CoA <=> Succinyl-CoA (R00833, EC 5.4.99.2). Catalysed by methylmalonyl-CoA mutase: scpA (E4191_05250).

Reductive pentose phosphate cycle (Calvin cycle) (module M00165, complete in this genome)
(1) CO2 + D-Ribulose 1,5-bisphosphate <=> 3-Phospho-D-glycerate. D-Ribulose 1,5-bisphosphate + CO2 + H2O <=> 2 3-Phospho-D-glycerate (R00024, EC 4.1.1.39). Catalysed by ribulose-bisphosphate carboxylase large chain: E4191_00795; ribulose-bisphosphate carboxylase small chain: E4191_00790.
(2) 3-Phospho-D-glycerate <=> 3-Phospho-D-glyceroyl phosphate. ATP + 3-Phospho-D-glycerate <=> ADP + 3-Phospho-D-glyceroyl phosphate (R01512, EC 2.7.2.3). Catalysed by phosphoglycerate kinase: E4191_05220.
(3) 3-Phospho-D-glyceroyl phosphate <=> D-Glyceraldehyde 3-phosphate. D-Glyceraldehyde 3-phosphate + Orthophosphate + NAD+ <=> 3-Phospho-D-glyceroyl phosphate + NADH + H+ (R01061, EC 1.2.1.12). Catalysed by glyceraldehyde 3-phosphate dehydrogenase (phosphorylating): gap (E4191_11270).
(4) D-Glyceraldehyde 3-phosphate <=> Glycerone phosphate (R01015, EC 5.3.1.1). Catalysed by triosephosphate isomerase (TIM): E4191_10045.
(5) D-Glyceraldehyde 3-phosphate + Glycerone phosphate <=> D-Fructose 1,6-bisphosphate. D-Fructose 1,6-bisphosphate <=> Glycerone phosphate + D-Glyceraldehyde 3-phosphate (R01068, EC 4.1.2.13). Catalysed by fructose-bisphosphate aldolase, class II: E4191_09950; fructose-bisphosphate aldolase, class I: E4191_05225.
(6) D-Fructose 1,6-bisphosphate <=> D-Fructose 6-phosphate. D-Fructose 1,6-bisphosphate + H2O <=> D-Fructose 6-phosphate + Orthophosphate (R00762, EC 3.1.3.11). Catalysed by fructose-1,6-bisphosphatase I: E4191_00805, E4191_09955, E4191_11625; fructose-1,6-bisphosphatase II / sedoheptulose-1,7-bisphosphatase: glpX (E4191_13485).
(7) D-Fructose 6-phosphate + D-Glyceraldehyde 3-phosphate <=> D-Erythrose 4-phosphate + D-Xylulose 5-phosphate (R01067, EC 2.2.1.1). Catalysed by transketolase: E4191_04015, E4191_04020, tkt (E4191_08575), tkt (E4191_09975).
(8) D-Erythrose 4-phosphate + Glycerone phosphate <=> Sedoheptulose 1,7-bisphosphate. Sedoheptulose 1,7-bisphosphate <=> Glycerone phosphate + D-Erythrose 4-phosphate (R01829, EC 4.1.2.13). Catalysed by fructose-bisphosphate aldolase, class II: E4191_09950; fructose-bisphosphate aldolase, class I: E4191_05225.
(9) From the product of step 7: D-Erythrose 4-phosphate + D-Fructose 6-phosphate <=> Sedoheptulose 7-phosphate + D-Glyceraldehyde 3-phosphate. Sedoheptulose 7-phosphate + D-Glyceraldehyde 3-phosphate <=> D-Erythrose 4-phosphate + D-Fructose 6-phosphate (R08575, EC 2.2.1.2). Catalysed by transaldolase: fsa (E4191_01760), tal (E4191_22970).
(10) From the product of step 8: Sedoheptulose 1,7-bisphosphate <=> Sedoheptulose 7-phosphate. Sedoheptulose 1,7-bisphosphate + H2O <=> Sedoheptulose 7-phosphate + Orthophosphate (R01845, EC 3.1.3.11, 3.1.3.37). Catalysed by fructose-1,6-bisphosphatase II / sedoheptulose-1,7-bisphosphatase: glpX.
(11) Sedoheptulose 7-phosphate + D-Glyceraldehyde 3-phosphate <=> D-Ribose 5-phosphate + D-Xylulose 5-phosphate (R01641, EC 2.2.1.1). Catalysed by transketolase: E4191_04015, E4191_04020, tkt.
(12) D-Ribose 5-phosphate <=> D-Ribulose 5-phosphate (R01056, EC 5.3.1.6). Catalysed by ribose 5-phosphate isomerase A: rpiA (E4191_08935); ribose 5-phosphate isomerase B: rpiB (E4191_06150).
(13) From the product of step 11: D-Xylulose 5-phosphate <=> D-Ribulose 5-phosphate. D-Ribulose 5-phosphate <=> D-Xylulose 5-phosphate (R01529, EC 5.1.3.1). Catalysed by ribulose-phosphate 3-epimerase: E4191_00780.
(14) D-Ribulose 5-phosphate <=> D-Ribulose 1,5-bisphosphate. ATP + D-Ribulose 5-phosphate <=> ADP + D-Ribulose 1,5-bisphosphate (R01523, EC 2.7.1.19). Catalysed by phosphoribulokinase: E4191_00800.

Pentose phosphate pathway (Pentose phosphate cycle) (module M00004, complete in this genome)
(1) beta-D-Glucose 6-phosphate <=> D-Glucono-1,5-lactone 6-phosphate. beta-D-Glucose 6-phosphate + NADP+ <=> D-Glucono-1,5-lactone 6-phosphate + NADPH + H+ (R02736, EC 1.1.1.363, 1.1.1.49). Catalysed by glucose-6-phosphate 1-dehydrogenase: zwf (E4191_08620). Alternatively: beta-D-Glucose 6-phosphate + NAD+ <=> D-Glucono-1,5-lactone 6-phosphate + NADH + H+ (R10907, EC 1.1.1.363). Catalysed by glucose-6-phosphate 1-dehydrogenase: zwf.
(2) D-Glucono-1,5-lactone 6-phosphate <=> 6-Phospho-D-gluconate. D-Glucono-1,5-lactone 6-phosphate + H2O <=> 6-Phospho-D-gluconate (R02035, EC 3.1.1.31). Catalysed by 6-phosphogluconolactonase: pgl (E4191_08615).
(3) 6-Phospho-D-gluconate <=> D-Ribulose 5-phosphate. 6-Phospho-D-gluconate + NADP+ <=> D-Ribulose 5-phosphate + CO2 + NADPH + H+ (R01528, EC 1.1.1.44). Catalysed by 6-phosphogluconate dehydrogenase: gndA (E4191_09010). Alternatively: 6-Phospho-D-gluconate + NAD+ <=> D-Ribulose 5-phosphate + CO2 + NADH + H+ (R10221, EC 1.1.1.343). Catalysed by 6-phosphogluconate dehydrogenase: gndA.
(4) D-Ribulose 5-phosphate <=> D-Xylulose 5-phosphate. Reaction R01529 (E4191_00780), as in step 13 of module M00165.
(5) From the product of step 3: D-Ribulose 5-phosphate <=> D-Ribose 5-phosphate. Reaction R01056 (rpiA, rpiB), as in step 12 of module M00165.
(6) D-Ribose 5-phosphate + D-Xylulose 5-phosphate <=> Sedoheptulose 7-phosphate + D-Glyceraldehyde 3-phosphate. Reaction R01641 (E4191_04015, E4191_04020, tkt), as in step 11 of module M00165.
(7) Sedoheptulose 7-phosphate + D-Glyceraldehyde 3-phosphate <=> D-Erythrose 4-phosphate + D-Fructose 6-phosphate. Reaction R08575 (fsa, tal), as in step 9 of module M00165.
(8) D-Erythrose 4-phosphate + D-Xylulose 5-phosphate <=> D-Fructose 6-phosphate + D-Glyceraldehyde 3-phosphate. Reaction R01067 (E4191_04015, E4191_04020, tkt), as in step 7 of module M00165.
(9) D-Fructose 6-phosphate <=> alpha-D-Glucose 6-phosphate. alpha-D-Glucose 6-phosphate <=> D-Fructose 6-phosphate (R13199, EC 5.3.1.9). Catalysed by glucose-6-phosphate isomerase: E4191_08610.
(10) alpha-D-Glucose 6-phosphate <=> beta-D-Glucose 6-phosphate (R02739, EC 5.3.1.9). Catalysed by glucose-6-phosphate isomerase: E4191_08610.

Citrate cycle (TCA cycle, Krebs cycle) (module M00009, complete in this genome)
(1) Acetyl-CoA + Oxaloacetate <=> Citrate. Citrate + CoA <=> Acetyl-CoA + H2O + Oxaloacetate (R00351, EC 2.3.3.1). Catalysed by citrate synthase: E4191_13510.
(2) Citrate <=> Isocitrate. Citrate <=> cis-Aconitate + H2O (R01325, EC 4.2.1.3). Catalysed by aconitate hydratase A / 2-methylisocitrate dehydratase: acnA (E4191_11475). Then: Isocitrate <=> cis-Aconitate + H2O (R01900, EC 4.2.1.3). Catalysed by aconitate hydratase A / 2-methylisocitrate dehydratase: acnA. Alternatively: Citrate <=> Isocitrate (R01324, EC 4.2.1.3). Catalysed by aconitate hydratase A / 2-methylisocitrate dehydratase: acnA.
(3) Isocitrate <=> 2-Oxoglutarate. Isocitrate + NADP+ <=> Oxalosuccinate + NADPH + H+ (R01899, EC 1.1.1.42). Catalysed by isocitrate dehydrogenase: E4191_02955, E4191_10415. Then: Oxalosuccinate <=> 2-Oxoglutarate + CO2 (R00268, EC 1.1.1.42). Catalysed by isocitrate dehydrogenase: E4191_02955, E4191_10415. Alternatively: Isocitrate + NADP+ <=> 2-Oxoglutarate + CO2 + NADPH + H+ (R00267, EC 1.1.1.42). Catalysed by isocitrate dehydrogenase: E4191_02955, E4191_10415.
(4) 2-Oxoglutarate + Enzyme N6-(lipoyl)lysine => [Dihydrolipoyllysine-residue succinyltransferase] S-succinyldihydrolipoyllysine. 2-Oxoglutarate + Thiamin diphosphate <=> 3-Carboxy-1-hydroxypropyl-ThPP + CO2 (R00621, EC 1.2.4.2). Catalysed by 2-oxoglutarate dehydrogenase E1 component: E4191_08505. Then: 3-Carboxy-1-hydroxypropyl-ThPP + Enzyme N6-(lipoyl)lysine <=> [Dihydrolipoyllysine-residue succinyltransferase] S-succinyldihydrolipoyllysine + Thiamin diphosphate (R03316, EC 1.2.4.2). Catalysed by 2-oxoglutarate dehydrogenase E1 component: E4191_08505. Alternatively: 2-Oxoglutarate + Enzyme N6-(lipoyl)lysine <=> [Dihydrolipoyllysine-residue succinyltransferase] S-succinyldihydrolipoyllysine + CO2 (R01700, EC 1.2.4.2). Catalysed by 2-oxoglutarate dehydrogenase E1 component: E4191_08505.
(5) [Dihydrolipoyllysine-residue succinyltransferase] S-succinyldihydrolipoyllysine => Succinyl-CoA + Enzyme N6-(dihydrolipoyl)lysine. Succinyl-CoA + Enzyme N6-(dihydrolipoyl)lysine <=> CoA + [Dihydrolipoyllysine-residue succinyltransferase] S-succinyldihydrolipoyllysine (R02570, EC 2.3.1.61). Catalysed by 2-oxoglutarate dehydrogenase E2 component (dihydrolipoamide succinyltransferase): odhB (E4191_08510).
(6) Enzyme N6-(dihydrolipoyl)lysine <=> Enzyme N6-(lipoyl)lysine. Enzyme N6-(dihydrolipoyl)lysine + NAD+ <=> Enzyme N6-(lipoyl)lysine + NADH + H+ (R07618, EC 1.8.1.4). Catalysed by dihydrolipoyl dehydrogenase: lpdA (E4191_08525), lpdA (E4191_11895), E4191_21750.
(7) Succinyl-CoA <=> Succinate. ATP + Succinate + CoA <=> ADP + Orthophosphate + Succinyl-CoA (R00405, EC 6.2.1.5). Catalysed by succinyl-CoA synthetase alpha subunit: sucD (E4191_08495); succinyl-CoA synthetase beta subunit: sucC (E4191_08490).
(8) Succinate <=> Fumarate. Quinone + Succinate <=> Hydroquinone + Fumarate (R02164, EC 1.3.5.1). Catalysed by succinate dehydrogenase flavoprotein subunit: E4191_08445; succinate dehydrogenase iron-sulfur subunit: E4191_08425; succinate dehydrogenase cytochrome b subunit: sdhC (E4191_08455).
(9) Fumarate <=> (S)-Malate. (S)-Malate <=> Fumarate + H2O (R01082, EC 4.2.1.2). Catalysed by fumarate hydratase, class II: fumC (E4191_11860).
(10) (S)-Malate <=> Oxaloacetate. (S)-Malate + NAD+ <=> Oxaloacetate + NADH + H+ (R00342, EC 1.1.1.37). Catalysed by malate dehydrogenase: mdh (E4191_08485).

Valine/isoleucine biosynthesis, pyruvate => valine / 2-oxobutanoate => isoleucine (module M00019, complete in this genome)
(1) Pyruvate <=> (S)-2-Acetolactate. (S)-2-Acetolactate + CO2 <=> 2 Pyruvate (R00226, EC 2.2.1.6). Catalysed by acetolactate synthase I/II/III large subunit: E4191_01695, E4191_12245; acetolactate synthase I/III small subunit: ilvN (E4191_12250).
(2) (S)-2-Acetolactate <=> 3-Hydroxy-3-methyl-2-oxobutanoic acid (R05071, EC 1.1.1.86). Catalysed by ketol-acid reductoisomerase: ilvC (E4191_13820).
(3) 3-Hydroxy-3-methyl-2-oxobutanoic acid => (R)-2,3-Dihydroxy-3-methylbutanoate. (R)-2,3-Dihydroxy-3-methylbutanoate + NADP+ <=> 3-Hydroxy-3-methyl-2-oxobutanoic acid + NADPH + H+ (R04440, EC 1.1.1.86). Catalysed by ketol-acid reductoisomerase: ilvC.
  Alternative to steps 2-3: (S)-2-Acetolactate => (R)-2,3-Dihydroxy-3-methylbutanoate. (R)-2,3-Dihydroxy-3-methylbutanoate + NADP+ <=> (S)-2-Acetolactate + NADPH + H+ (R04439, EC 1.1.1.86). Catalysed by ketol-acid reductoisomerase: ilvC.
(4) (R)-2,3-Dihydroxy-3-methylbutanoate <=> 3-Methyl-2-oxobutanoic acid. (R)-2,3-Dihydroxy-3-methylbutanoate <=> 3-Methyl-2-oxobutanoic acid + H2O (R04441, EC 4.2.1.9). Catalysed by dihydroxy-acid dehydratase: ilvD (E4191_13835).
(5) 3-Methyl-2-oxobutanoic acid <=> L-Valine. L-Valine + 2-Oxoglutarate <=> 3-Methyl-2-oxobutanoic acid + L-Glutamate (R01214, EC 2.6.1.42). Catalysed by branched-chain amino acid aminotransferase: E4191_06350, E4191_14275, E4191_15355.
(6) New starting compound: 2-Oxobutanoate <=> (S)-2-Aceto-2-hydroxybutanoate. Pyruvate + 2-Oxobutanoate <=> (S)-2-Aceto-2-hydroxybutanoate + CO2 (R08648, EC 2.2.1.6). Catalysed by acetolactate synthase I/II/III large subunit: E4191_01695, E4191_12245; acetolactate synthase I/III small subunit: ilvN.
(7) (S)-2-Aceto-2-hydroxybutanoate <=> (R)-3-Hydroxy-3-methyl-2-oxopentanoate (R05069, EC 1.1.1.86). Catalysed by ketol-acid reductoisomerase: ilvC.
(8) (R)-3-Hydroxy-3-methyl-2-oxopentanoate => (R)-2,3-Dihydroxy-3-methylpentanoate. (R)-2,3-Dihydroxy-3-methylpentanoate + NADP+ <=> (R)-3-Hydroxy-3-methyl-2-oxopentanoate + NADPH + H+ (R05068, EC 1.1.1.86). Catalysed by ketol-acid reductoisomerase: ilvC.
(9) (R)-2,3-Dihydroxy-3-methylpentanoate <=> (S)-3-Methyl-2-oxopentanoic acid. (R)-2,3-Dihydroxy-3-methylpentanoate <=> (S)-3-Methyl-2-oxopentanoic acid + H2O (R05070, EC 4.2.1.9). Catalysed by dihydroxy-acid dehydratase: ilvD.
(10) (S)-3-Methyl-2-oxopentanoic acid <=> L-Isoleucine. L-Isoleucine + 2-Oxoglutarate <=> (S)-3-Methyl-2-oxopentanoic acid + L-Glutamate (R02199, EC 2.6.1.42). Catalysed by branched-chain amino acid aminotransferase: E4191_06350, E4191_14275, E4191_15355.

De novo purine biosynthesis, PRPP + glutamine => IMP (module M00048, complete in this genome)
(1) 5-Phospho-alpha-D-ribose 1-diphosphate + L-Glutamine <=> 5-Phosphoribosylamine. 5-Phosphoribosylamine + Diphosphate + L-Glutamate <=> L-Glutamine + 5-Phospho-alpha-D-ribose 1-diphosphate + H2O (R01072, EC 2.4.2.14). Catalysed by amidophosphoribosyltransferase: E4191_07265.
(2) 5-Phosphoribosylamine <=> 5'-Phosphoribosylglycinamide. ATP + 5-Phosphoribosylamine + Glycine <=> ADP + Orthophosphate + 5'-Phosphoribosylglycinamide (R04144, EC 6.3.4.13). Catalysed by phosphoribosylamine---glycine ligase: purD (E4191_09385).
(3) 5'-Phosphoribosylglycinamide <=> 5'-Phosphoribosyl-N-formylglycinamide. 10-Formyltetrahydrofolate + 5'-Phosphoribosylglycinamide <=> Tetrahydrofolate + 5'-Phosphoribosyl-N-formylglycinamide (R04325, EC 2.1.2.2). Catalysed by phosphoribosylglycinamide formyltransferase 1: E4191_04130.
(4) 5'-Phosphoribosyl-N-formylglycinamide <=> 2-(Formamido)-N1-(5'-phosphoribosyl)acetamidine. ATP + 5'-Phosphoribosyl-N-formylglycinamide + L-Glutamine + H2O <=> ADP + Orthophosphate + 2-(Formamido)-N1-(5'-phosphoribosyl)acetamidine + L-Glutamate (R04463, EC 6.3.5.3). Catalysed by phosphoribosylformylglycinamidine synthase subunit PurS: purS (E4191_11825); phosphoribosylformylglycinamidine synthase subunit PurQ / glutaminase: purQ (E4191_02960); phosphoribosylformylglycinamidine synthase subunit PurL: purL (E4191_05415).
(5) 2-(Formamido)-N1-(5'-phosphoribosyl)acetamidine <=> Aminoimidazole ribotide. ATP + 2-(Formamido)-N1-(5'-phosphoribosyl)acetamidine <=> ADP + Orthophosphate + Aminoimidazole ribotide (R04208, EC 6.3.3.1). Catalysed by phosphoribosylformylglycinamidine cyclo-ligase: E4191_04125.
(6) Aminoimidazole ribotide <=> 5-Carboxyamino-1-(5-phospho-D-ribosyl)imidazole. ATP + Aminoimidazole ribotide + HCO3- <=> ADP + Orthophosphate + 5-Carboxyamino-1-(5-phospho-D-ribosyl)imidazole (R07404, EC 6.3.4.18). Catalysed by 5-(carboxyamino)imidazole ribonucleotide synthase: E4191_07255.
(7) 5-Carboxyamino-1-(5-phospho-D-ribosyl)imidazole <=> 1-(5-Phospho-D-ribosyl)-5-amino-4-imidazolecarboxylate (R07405, EC 5.4.99.18). Catalysed by 5-(carboxyamino)imidazole ribonucleotide mutase: purE (E4191_07250).
(8) 1-(5-Phospho-D-ribosyl)-5-amino-4-imidazolecarboxylate <=> 1-(5'-Phosphoribosyl)-5-amino-4-(N-succinocarboxamide)-imidazole. ATP + 1-(5-Phospho-D-ribosyl)-5-amino-4-imidazolecarboxylate + L-Aspartate <=> ADP + Orthophosphate + 1-(5'-Phosphoribosyl)-5-amino-4-(N-succinocarboxamide)-imidazole (R04591, EC 6.3.2.6). Catalysed by phosphoribosylaminoimidazole-succinocarboxamide synthase: E4191_11830.
(9) 1-(5'-Phosphoribosyl)-5-amino-4-(N-succinocarboxamide)-imidazole <=> 1-(5'-Phosphoribosyl)-5-amino-4-imidazolecarboxamide. 1-(5'-Phosphoribosyl)-5-amino-4-(N-succinocarboxamide)-imidazole <=> Fumarate + 1-(5'-Phosphoribosyl)-5-amino-4-imidazolecarboxamide (R04559, EC 4.3.2.2). Catalysed by adenylosuccinate lyase: E4191_11260.
(10) 1-(5'-Phosphoribosyl)-5-amino-4-imidazolecarboxamide <=> 1-(5'-Phosphoribosyl)-5-formamido-4-imidazolecarboxamide. 10-Formyltetrahydrofolate + 1-(5'-Phosphoribosyl)-5-amino-4-imidazolecarboxamide <=> Tetrahydrofolate + 1-(5'-Phosphoribosyl)-5-formamido-4-imidazolecarboxamide (R04560, EC 2.1.2.3). Catalysed by phosphoribosylaminoimidazolecarboxamide formyltransferase / IMP cyclohydrolase: purH (E4191_00305).
(11) 1-(5'-Phosphoribosyl)-5-formamido-4-imidazolecarboxamide <=> IMP. IMP + H2O <=> 1-(5'-Phosphoribosyl)-5-formamido-4-imidazolecarboxamide (R01127, EC 3.5.4.10). Catalysed by phosphoribosylaminoimidazolecarboxamide formyltransferase / IMP cyclohydrolase: purH.

Glycolysis (Embden-Meyerhof pathway), glucose => pyruvate (module M00001, complete in this genome)
(1) alpha-D-Glucose <=> alpha-D-Glucose 6-phosphate. ATP + alpha-D-Glucose <=> ADP + alpha-D-Glucose 6-phosphate (R01786, EC 2.7.1.2). Catalysed by glucokinase: E4191_15090.
(2) alpha-D-Glucose 6-phosphate <=> D-Fructose 6-phosphate. Reaction R13199 (E4191_08610), as in step 9 of module M00004.
(3) D-Fructose 6-phosphate <=> D-Fructose 1,6-bisphosphate. ATP + D-Fructose 6-phosphate <=> ADP + D-Fructose 1,6-bisphosphate (R00756, EC 2.7.1.11). Catalysed by 6-phosphofructokinase 2: E4191_02390.
(4) D-Fructose 1,6-bisphosphate <=> Glycerone phosphate + D-Glyceraldehyde 3-phosphate. Reaction R01068 (E4191_09950, E4191_05225), as in step 5 of module M00165.
(5) Glycerone phosphate <=> D-Glyceraldehyde 3-phosphate. Reaction R01015 (E4191_10045), as in step 4 of module M00165.
(6) D-Glyceraldehyde 3-phosphate <=> 3-Phospho-D-glyceroyl phosphate. Reaction R01061 (gap), as in step 3 of module M00165.
(7) 3-Phospho-D-glyceroyl phosphate <=> 3-Phospho-D-glycerate. Reaction R01512 (E4191_05220), as in step 2 of module M00165.
(8) 3-Phospho-D-glycerate <=> 2-Phospho-D-glycerate. 2-Phospho-D-glycerate <=> 3-Phospho-D-glycerate (R01518, EC 5.4.2.12). Catalysed by 2,3-bisphosphoglycerate-independent phosphoglycerate mutase: E4191_01210.
(9) 2-Phospho-D-glycerate <=> Phosphoenolpyruvate. 2-Phospho-D-glycerate <=> Phosphoenolpyruvate + H2O (R00658, EC 4.2.1.11). Catalysed by enolase 1/2/3: E4191_07835.
(10) Phosphoenolpyruvate <=> Pyruvate. ATP + Pyruvate <=> ADP + Phosphoenolpyruvate (R00200, EC 2.7.1.40). Catalysed by pyruvate kinase: pyk (E4191_12735).

Lysine biosynthesis, succinyl-DAP pathway, aspartate => lysine (module M00016, complete in this genome)
(1) L-Aspartate <=> 4-Phospho-L-aspartate. ATP + L-Aspartate <=> ADP + 4-Phospho-L-aspartate (R00480, EC 2.7.2.4). Catalysed by aspartate kinase: E4191_09035, E4191_12815.
